De Novo Triacylglycerol Biosynthesis TG(i-21:0/i-16:0/8:0) (SMP0148561)

Organism: Mus musculus
Category: Metabolite Pathway / Metabolic

Summary:
A triglyceride (TG, triacylglycerol, TAG, or triacylglyceride) is an ester derived from glycerol and three fatty acids. Triglycerides are the main constituents of body fat in humans and other animals, as well as vegetable fat. They are also present in the blood to enable the bidirectional transference of adipose fat and blood glucose from the liver, and are a major component of human skin oils. (Wikipedia) De novo biosynthesis of triglycerides is also known as the phosphatidic acid pathway, and it is mainly associated with the liver and adipose tissue. All membrane-localized enzymes are coloured dark green in the image. First, dihydroxyacetone phosphate (or glycerone phosphate) from glycolysis is used by the cytosolic enzyme glycerol-3-phosphate dehydrogenase [NAD(+)] to synthesize sn-glycerol 3-phosphate. Second, the mitochondrial outer membrane enzyme glycerol-3-phosphate acyltransferase esterifies an acyl-group to the sn-1 position of sn-glycerol 3-phosphate to form 1-acyl-sn-glycerol 3-phosphate (lysophosphatidic acid or LPA). The next three steps are localized to the endoplasmic reticulum membrane. The enzyme 1-acyl-sn-glycerol-3-phosphate acyltransferase converts LPA into phosphatidic acid (1,2-diacyl-sn-glycerol 3-phosphate) by esterifying an acyl-group to the sn-2 position of the glycerol backbone. Next, magnesium-dependent phosphatidate phosphatase catalyzes the conversion of phosphatidic acid into diacylglycerol. Last, the enzyme diacylglycerol O-acyltransferase synthesizes triacylglycerol from diacylglycerol and a fatty acyl-CoA.

Reactions among these elements:
1. Dihydroxyacetone phosphate + NADH => Glycerol 3-phosphate + NAD; catalysed by Glycerol-3-phosphate dehydrogenase [NAD(+)], cytoplasmic (Gpd1)
2. Isoheneicosanoyl-CoA + Glycerol 3-phosphate => Coenzyme A + LysoPA(i-21:0/0:0); catalysed by Glycerol-3-phosphate acyltransferase (Gpam)
3. LysoPA(i-21:0/0:0) + Isohexadecanoyl-CoA => Coenzyme A + PA(i-21:0/i-16:0); catalysed by 1-Acyl-sn-glycerol-3-phosphate acyltransferase (Agpat2)
4. PA(i-21:0/i-16:0) + Water => DG(i-21:0/i-16:0/0:0) + Phosphate; catalysed by Phosphatidate phosphatase (Lpin1)
5. DG(i-21:0/i-16:0/0:0) + Octanoyl-CoA => TG(i-21:0/i-16:0/8:0) + Coenzyme A; catalysed by Diacylglycerol O-acyltransferase

Proteins:
Glycerol-3-phosphate dehydrogenase [NAD(+)], cytoplasmic (Gpd1, P13707)

Metabolites:
Coenzyme A; DG(i-21:0/i-16:0/0:0); Dihydroxyacetone phosphate; Glycerol 3-phosphate; Hydrogen Ion; Isoheneicosanoyl-CoA; Isohexadecanoyl-CoA; LysoPA(i-21:0/0:0); NAD; NADH; Octanoyl-CoA; PA(i-21:0/i-16:0); Phosphate; TG(i-21:0/i-16:0/8:0); Water

References:
PMID 3027100, PMID 3755721, PMID 3015943, PMID 1721057, PMID 16682971, PMID 16141072, PMID 9299423, PMID 14656967, PMID 15367102, PMID 11792863, PMID 11138012, PMID 9789033